KBase model GCF_000007825.1: Glyoxylate and dicarboxylate metabolism
Organism: Bacillus cereus ATCC 14579
14 reactions and 21 genes.
The model file names no subsystems; reactions are grouped by the subsystem or pathway that their identifiers have in BiGG, VMH, KEGG or MetaCyc, so a group may be only a fragment of its pathway.

1. (3R)-3-Hydroxybutanoyl-CoA hydro-lyase, EC 4.2.1.55
   (R)-3-Hydroxybutanoyl-CoA <-> H2O + Crotonyl-CoA  (cytosol)
   Genes: BC1312 and BC0898

2. (R)-Glycerate:NAD+ oxidoreductase, EC 1.1.1.60
   NAD + Glycerate <-> NADH + H+ + Tartronate semialdehyde  (cytosol)
   Genes: BC4042

3. (R)-Glycerate:NADP+ oxidoreductase, EC 1.1.1.60
   NADP + Glycerate <-> NADPH + H+ + Tartronate semialdehyde  (cytosol)
   Genes: BC4042

4. isocitrate glyoxylate-lyase (succinate-forming), EC 4.1.3.1
   Isocitrate <-> Succinate + Glyoxalate  (cytosol)
   Genes: BC1128

5. Glycolate:NADP+ oxidoreductase, EC 1.1.1.26, 1.1.1.79
   NADP + Glycolate <-> NADPH + Glyoxalate + H+  (cytosol)
   Genes: BC1415 and BC4903

6. Glycolate:NAD+ oxidoreductase, EC 1.1.1.26, 1.1.1.29, 1.1.99.14
   NAD + Glycolate <-> NADH + Glyoxalate + H+  (cytosol)
   Genes: BC1415 and BC4903

7. aldehyde dehydrogenase (glyoxylate, NAD)
   H2O + NAD + Glyoxalate <-> NADH + 2 H+ + Oxalate  (cytosol)
   Genes: BC3555 and BC1285

8. (R)-3-Hydroxybutanoyl-CoA:NADP+ oxidoreductase, EC 1.1.1.36
   NADP + (R)-3-Hydroxybutanoyl-CoA <-> NADPH + H+ + Acetoacetyl-CoA  (cytosol)
   Genes: BC1317

9. hydrogen-peroxide:hydrogen-peroxide oxidoreductase, EC 1.11.1.21, 1.11.1.6
   2 H2O2 -> 2 H2O + O2  (cytosol)
   Genes: BC0863 and BC1155 and BC3008

10. L-Glutamate:ferredoxin oxidoreductase (transaminating), EC 1.4.7.1
   2 L-Glutamate + 2 Oxidizedferredoxin <-> 2-Oxoglutarate + L-Glutamine + 2 H+ + 2 Reducedferredoxin  (cytosol)
   Genes: BC3646

11. Formate:NAD+ oxidoreductase, EC 1.17.1.9, 1.2.1.2
   NAD + Formate -> NADH + CO2  (cytosol)
   Genes: (BC3573 and BC0589) or (BC3570 and BC0588)

12. 2-Phosphoglycolate phosphohydrolase, EC 3.1.3.18
   H2O + 2-Phosphoglycolate -> Phosphate + Glycolate  (cytosol)
   Genes: BC2990 and BC2174 and BC3881

13. Glycolate:oxygen 2-oxidoreductase, EC 1.1.3.15
   O2 + Glycolate -> H2O2 + Glyoxalate  (cytosol)
   Genes: BC1296

14. glycolaldehyde:NAD+ oxidoreductase, EC 1.2.1.21
   H2O + NAD + Glycolaldehyde -> NADH + 2 H+ + Glycolate  (cytosol)